Glycolysis / Gluconeogenesis in Rhodomicrobium vannielii (strain ATCC 17100 / ATH 3.1.1 / DSM 162 / LMG 4299)
Subsystem of Path2Models BMID000000140294, a genome-scale metabolic model of Rhodomicrobium vannielii (strain ATCC 17100 / ATH 3.1.1 / DSM 162 / LMG 4299). It holds 40 reactions and 65 genes.
The model assigns no subsystems; reactions are grouped by the KEGG pathway of their KEGG reaction, so a group may be only a fragment of its pathway. Arrows are two-way because the pipeline did not curate directions.

reaction | equation | compartment | EC | gene rule | PMID
MNXR2184_i: D-fructose-1,6-bisphosphate D-glyceraldehyde-3-phosphate-lyase (glycerone-phosphate-forming) | D-fructofuranose 1,6-bisphosphate(4-) <=> D-glyceraldehyde 3-phosphate + glycerone phosphate | intracellular | 4.1.2.13 | Rvan_2137 or MetaCyc_GHZT_2167_MONOMER | -
MNXR2549_i: D-glyceraldehyde-3-phosphate:NAD+ oxidoreductase (phosphorylating) | H(+) + NADH(2-) + 3-phosphonato-D-glyceroyl phosphate(4-) <=> D-glyceraldehyde 3-phosphate + NAD(+) + phosphate | intracellular | 1.2.1.12, 1.2.1.13, 1.2.1.59 | Rvan_0620 or MetaCyc_GHZT_626_MONOMER | -
MNXR5115_i: D-glyceraldehyde-3-phosphate aldose-ketose-isomerase | glycerone phosphate <=> D-glyceraldehyde 3-phosphate | intracellular | 5.3.1.1 | Rvan_0365 or MetaCyc_GHZT_368_MONOMER | -
MNXR2550_i: D-glyceraldehyde-3-phosphate:NADP+ oxidoreductase (phosphorylating) | H(+) + 3-phosphonato-D-glyceroyl phosphate(4-) + NADPH <=> NADP(+) + D-glyceraldehyde 3-phosphate + phosphate | intracellular | 1.2.1.13, 1.2.1.59 | Rvan_0620 or MetaCyc_GHZT_626_MONOMER | -
MNXR658_i: Acetaldehyde:NADP+ oxidoreductase | H2O + NADP(+) + acetaldehyde <=> 2 H(+) + acetate + NADPH | intracellular | 1.2.1.3, 1.2.1.4, 1.2.1.5 | Rvan_1827 or Rvan_2307 | -
MNXR657_i: Acetaldehyde:NAD+ oxidoreductase | H2O + acetaldehyde + NAD(+) <=> 2 H(+) + NADH(2-) + acetate | intracellular | 1.17.1.4, 1.2.1.18, 1.2.1.19, 1.2.1.21, 1.2.1.22, 1.2.1.24, 1.2.1.28, 1.2.1.3, 1.2.1.31, 1.2.1.32, 1.2.1.36, 1.2.1.39, 1.2.1.41, 1.2.1.46, 1.2.1.47, 1.2.1.48, 1.2.1.5, 1.2.1.69, 1.2.1.8, 1.5.1.12 | Rvan_1827 or Rvan_2307 or MetaCyc_GHZT_1575_MONOMER or MetaCyc_GHZT_1851_MONOMER or MetaCyc_GHZT_2344_MONOMER or MetaCyc_GHZT_2461_MONOMER or MetaCyc_GHZT_3476_MONOMER | -
MNXR453_i: Acetate:CoA ligase (AMP-forming) | diphosphate(3-) + AMP + acetyl-CoA(4-) <=> CoA + acetate + ATP | intracellular | 6.2.1.1 | Rvan_1667 or Rvan_3597 or MetaCyc_GHZT_1692_MONOMER or MetaCyc_GHZT_3646_MONOMER | -
MNXR9724_i: Acetate:CoA ligase (ADP-forming) | CoA + acetate + ATP <=> acetyl-CoA(4-) + ADP + phosphate | intracellular | 6.2.1.13 | Rvan_1667 or Rvan_3597 | -
MNXR15075_i: acetyl-CoA:enzyme N6-(dihydrolipoyl)lysine S-acetyltransferase | dihydrolipoylprotein + acetyl-CoA(4-) <=> CoA + [Dihydrolipoyllysine-residue acetyltransferase] S-acetyldihydrolipoyllysine | intracellular | 2.3.1.12 | Rvan_1331 or Rvan_0653 or Rvan_1330 or Rvan_1333 or Rvan_1335 | -
MNXR59470_i: R03270 | H(+) + [Dihydrolipoyllysine-residue acetyltransferase] S-acetyldihydrolipoyllysine + Thiamine diphosphate <=> 2-Hydroxyethyl-ThPP + Enzyme N6-(lipoyl)lysine | intracellular | 1.2.4.1 | Rvan_1333 or Rvan_1335 or Rvan_0653 or Rvan_1330 or Rvan_1331 | -
MNXR59103_i: pyruvate:thiamin diphosphate acetaldehydetransferase (decarboxylating) | H(+) + H(+) + pyruvate + Thiamine diphosphate <=> CO(2) + 2-Hydroxyethyl-ThPP | intracellular | 1.2.4.1, 2.2.1.6, 4.1.1.1 | Rvan_1333 or Rvan_1335 or Rvan_0062 or Rvan_2282 or Rvan_2283 or Rvan_2642 or Rvan_0653 or Rvan_1330 or Rvan_1331 or MetaCyc_GHZT_1352_MONOMER | -
MNXR4383_i: ATP:oxaloacetate carboxy-lyase (transphosphorylating;phosphoenolpyruvate-forming) | CO(2) + ADP + phosphoenolpyruvate <=> ATP + oxaloacetate | intracellular | 4.1.1.49 | Rvan_0659 or Rvan_0118 or MetaCyc_GHZT_665_MONOMER | -
MNXR55831_i: GTP:oxaloacetate carboxy-lyase (adding GTP;phosphoenolpyruvate-forming) | H(+) + oxaloacetate + GTP <=> CO(2) + GDP(2-) + phosphoenolpyruvate | intracellular | 4.1.1.32 | Rvan_0118 or Rvan_0659 | -
MNXR56605_i: pyruvate:ferredoxin 2-oxidoreductase (CoA-acetylating) | H(+) + CO(2) + reduced ferredoxin + acetyl-CoA(4-) <=> CoA + oxidized ferredoxin + pyruvate | intracellular | 1.2.7.-, 1.2.7.1 | Rvan_0653 or Rvan_1330 or Rvan_1331 or Rvan_1333 or Rvan_1335 or Rvan_3601 | -
MNXR4545_i: ATP:pyruvate 2-O-phosphotransferase | pyruvate + ATP <=> H(+) + ADP + phosphoenolpyruvate | intracellular | 2.7.1.40 | Rvan_0614 or Rvan_0853 or MetaCyc_GHZT_620_MONOMER | -
MNXR1898_i: 2-phospho-D-glycerate hydro-lyase (phosphoenolpyruvate-forming) | H2O + phosphoenolpyruvate <=> 2-phospho-D-glycerate | intracellular | 4.2.1.11 | Rvan_1109 or MetaCyc_GHZT_1123_MONOMER | -
MNXR4195_i: 2-Phospho-D-glycerate 2,3-phosphomutase | 3-phospho-D-glycerate <=> 2-phospho-D-glycerate | intracellular | 5.4.2.1, 5.4.2.4 | Rvan_0457 or Rvan_0674 or Rvan_2969 or MetaCyc_GHZT_459_MONOMER or MetaCyc_GHZT_681_MONOMER or MetaCyc_GHZT_2256_MONOMER or MetaCyc_GHZT_3011_MONOMER | -
MNXR57656_i: ITP:oxaloacetate carboxy-lyase (adding ITP; phosphoenolpyruvate-forming) | H(+) + CO(2) + phosphoenolpyruvate + IDP <=> ITP(3-) + oxaloacetate | intracellular | 4.1.1.32, 4.1.1.49 | Rvan_0118 or Rvan_0659 | -
MNXR3215_i: (S)-Lactate:NAD+ oxidoreductase | H(+) + NADH(2-) + pyruvate <=> (S)-lactate + NAD(+) | intracellular | 1.1.1.27 | Rvan_0890 or MetaCyc_GHZT_2313_MONOMER | -
MNXR648_i: ethanol:NAD+ oxidoreductase | H(+) + NADH(2-) + acetaldehyde <=> ethanol + NAD(+) | intracellular | 1.1.1.1, 1.1.1.6, 1.1.1.71, 1.1.1.78 | Rvan_0682 or Rvan_1029 or Rvan_1822 or MetaCyc_GHZT_3476_MONOMER | -
MNXR59803_i: ethanol:cytochrome c oxidoreductase | 2 H(+) + 2 ferrocytochrome c + acetaldehyde <=> 2 ferricytochrome c + ethanol | intracellular | 1.1.2.8 | Rvan_1822 or Rvan_0682 or Rvan_1029 | -
MNXR649_i: Ethanol:NADP+ oxidoreductase | H(+) + NADPH + acetaldehyde <=> ethanol + NADP(+) | intracellular | 1.1.1.1, 1.1.1.184, 1.1.1.191, 1.1.1.2, 1.1.1.21, 1.1.1.215, 1.1.1.263, 1.1.1.265, 1.1.1.283, 1.1.1.71, 1.1.1.72, 1.1.1.79, 1.1.1.91 | Rvan_0682 or Rvan_1029 or Rvan_1822 | -
MNXR61040_i: ethanol:cytochrome c oxidoreductase | 2 H(+) + 2 a reduced cytochrome cL + acetaldehyde <=> ethanol + 2 Cytochrome cL | intracellular | 1.1.2.7 | Rvan_0682 or Rvan_1029 or Rvan_1822 | -
MNXR60456_i: enzyme N6-(dihydrolipoyl)lysine:NAD+ oxidoreductase | H(+) + NADH(2-) + Enzyme N6-(lipoyl)lysine <=> dihydrolipoylprotein + NAD(+) | intracellular | 1.8.1.4 | Rvan_0653 or Rvan_1330 or Rvan_0651 or Rvan_0652 or Rvan_1331 or Rvan_1333 or Rvan_1335 | -
MNXR39683_i: D-Fructose-1,6-bisphosphate 1-phosphohydrolase | H2O + D-fructofuranose 1,6-bisphosphate(4-) <=> beta-D-fructofuranose 6-phosphate(2-) + phosphate | intracellular | 3.1.3.11 | Rvan_0013 or Rvan_3671 or MetaCyc_GHZT_13_MONOMER or MetaCyc_GHZT_3720_MONOMER | -
MNXR35757_i: alpha-D-Glucose 6-phosphate ketol-isomerase | beta-D-fructofuranose 6-phosphate(2-) <=> alpha-D-glucose 6-phosphate(2-) | intracellular | 5.3.1.9 | Rvan_2195 | -
MNXR34277_i: alpha-D-Glucose 1-phosphate 1,6-phosphomutase | alpha-D-glucose 6-phosphate(2-) <=> alpha-D-glucose 1-phosphate(2-) | intracellular | 5.4.2.10, 5.4.2.2, 5.4.2.5, 5.4.2.6, 5.4.2.8 | Rvan_1388 or Rvan_3528 or MetaCyc_GHZT_1406_MONOMER or MetaCyc_GHZT_2516_MONOMER or MetaCyc_GHZT_3575_MONOMER | -
MNXR6501_i: alpha-D-Glucose 6-phosphate ketol-isomerase | alpha-D-glucose 6-phosphate(2-) <=> beta-D-glucose 6-phosphate(2-) | intracellular | 5.1.3.15, 5.3.1.9 | Rvan_2195 | -
MNXR31472_i: D-glucose-6-phosphate aldose-ketose-isomerase | beta-D-fructofuranose 6-phosphate(2-) <=> beta-D-glucose 6-phosphate(2-) | intracellular | 5.3.1.9 | Rvan_2195 or MetaCyc_GHZT_2231_MONOMER | -
MNXR5673_i: ATP:beta-D-glucose 6-phosphotransferase | H(+) + beta-D-glucose 6-phosphate(2-) + ADP <=> beta-D-glucose + ATP | intracellular | 2.7.1.1, 2.7.1.2 | Rvan_3330 or MetaCyc_GHZT_3375_MONOMER | -
MNXR14975_i: Polyphosphate:D-glucose 6-phosphotransferase | beta-D-glucose + an oligophosphate <=> an oligophosphate + beta-D-glucose 6-phosphate(2-) | intracellular | 2.7.1.63 | Rvan_3330 | -
MNXR14977_i: Polyphosphate:D-glucose 6-phosphotransferase | an oligophosphate + alpha-D-glucose <=> an oligophosphate + alpha-D-glucose 6-phosphate(2-) | intracellular | 2.7.1.63 | Rvan_3330 | -
MNXR14890_i: ATP:alpha-D-glucose 6-phosphotransferase | H(+) + alpha-D-glucose 6-phosphate(2-) + ADP <=> ATP + alpha-D-glucose | intracellular | 2.7.1.1, 2.7.1.2 | Rvan_3330 | -
MNXR14892_i: alpha-D-Glucose 6-phosphate phosphohydrolase | H2O + alpha-D-glucose 6-phosphate(2-) <=> phosphate + alpha-D-glucose | intracellular | 3.1.3.9 | Rvan_3330 | -
MNXR18584_i: ADP:D-glucose 6-phosphotransferase | H(+) + AMP + alpha-D-glucose 6-phosphate(2-) <=> ADP + alpha-D-glucose | intracellular | 2.7.1.147 | Rvan_3330 | -
MNXR6549_i: D-glucose 1-epimerase | beta-D-glucose <=> alpha-D-glucose | intracellular | 5.1.3.3 | - | -
MNXR18585_i: ADP:D-glucose 6-phosphotransferase | H(+) + AMP + beta-D-glucose 6-phosphate(2-) <=> beta-D-glucose + ADP | intracellular | 2.7.1.147 | Rvan_3330 | -
MNXR39694_i: ATP:D-fructose-6-phosphate 1-phosphotransferase | H(+) + D-fructofuranose 1,6-bisphosphate(4-) + ADP <=> ATP + beta-D-fructofuranose 6-phosphate(2-) | intracellular | 2.7.1.11 | Rvan_0013 or Rvan_3671 | -
MNXR39702_i: ADP:D-fructose-6-phosphate 1-phosphotransferase | H(+) + AMP + D-fructofuranose 1,6-bisphosphate(4-) <=> ADP + beta-D-fructofuranose 6-phosphate(2-) | intracellular | 2.7.1.146 | Rvan_0013 or Rvan_3671 | -
MNXR4189_i: ATP:3-phospho-D-glycerate 1-phosphotransferase | 3-phosphonato-D-glyceroyl phosphate(4-) + ADP <=> 3-phospho-D-glycerate + ATP | intracellular | 2.7.2.3 | Rvan_2138 or MetaCyc_GHZT_2168_MONOMER | -